Miscellaneous in Streptococcus mutans NLML1
Subsystem of AGORA2 Streptococcus mutans NLML1, a genome-scale metabolic model of Streptococcus mutans NLML1, version 2.01. It holds 6 reactions and 8 genes.

reaction | equation | compartment | EC | gene rule | PMID
GLYALDPP: D-Glyceraldehyde 3-phosphate phosphatase | L-arginine + Glyceraldehyde 3-phosphate ⇌ H+ + L-N2-(2-Carboxyethyl)arginine + phosphate | cytosol | - | SMU89_RS03480 or WP_002301725.1 or murA or SMU89_RS01105 | -
H2CO3D: Carboxylic Acid Dissociation | CO2 + H2O ⇌ H+ + Bicarbonate | cytosol | 4.2.1.1 | SMU89_RS02920 or WP_002275618.1 | -
OHNADOR: alcohol:NAD+ oxidoreductase | 2-Hydroxymethylnaphthalene + NAD+ ⇌ 2-Naphthaldehyde + H+ + NADH | cytosol | - | SMU89_RS06120 or SMU89_RS00870 | -
OHOR: alcohol:NAD+ oxidoreductase | 1-Hydroxymethylnaphthalene + NAD+ ⇌ 1-Naphthaldehyde + H+ + NADH | cytosol | - | SMU89_RS06120 or SMU89_RS00870 | -
POHNADOR: primary_alcohol:NAD+ oxidoreductase | Primary alcohol + NAD+ ⇌ Aldehyde + H+ + NADH | cytosol | - | SMU89_RS06120 or SMU89_RS00870 | -
SOHOR: Secondary_alcohol:NAD+ oxidoreductase | Secondary alcohol + NAD+ ⇌ H+ + Ketone + NADH | cytosol | - | SMU89_RS00870 or SMU89_RS06120 | -

Genes: SMU89_RS03480, WP_002301725.1, murA, SMU89_RS01105, SMU89_RS02920, WP_002275618.1, SMU89_RS06120, SMU89_RS00870